trehalose degradation VI (periplasmic) in an organism or community that the file does not name
Subsystem of BV (cumbof/muODE), a genome-scale metabolic model of an organism or community that the file does not name. It holds 5 reactions and 5 genes.

1. alpha,alpha-Trehalose glucohydrolase (rxn00007_c0), EC 3.2.1.28
   H2O + TRHL => 2 D-Glucose  (cytosol)
   Genes: CP000139_1_3291

2. D-glucose 1-epimerase (rxn01171_c0), EC 5.1.3.3
   D-Glucose <=> beta-D-Glucose  (cytosol)
   Genes: CP000139_1_2240 or CP000139_1_2341 or CP000139_1_2344 or CP000139_1_758

3. aldose-1-epimerase (rxn08582_c0), EC 5.1.3.3
   beta D-Galactose <=> Galactose  (cytosol)
   Genes: CP000139_1_2240 or CP000139_1_2341 or CP000139_1_2344 or CP000139_1_758

4. R06103 (rxn15002_c0), EC 3.2.1.28
   H2O + TRHL => 2 ALPHA-D-GLUCOSE  (cytosol)
   Genes: CP000139_1_3291

5. Trehalase (rxn29921_c0), EC 3.2.1.28
   H2O + TRHL => 2 beta-D-Glucose  (cytosol)
   Genes: CP000139_1_3291